A KEGG organism pathway
Organism: Halomonas sp. RT37
The steps and any description are KEGG's general ones. This genome's genes are matched to them by orthology.
Only part of this genome's gene assignments is listed here.

## Reaction sequence 1 (genes listed for only part of it)
1. Acetyl-CoA + Oxaloacetate <=> Citrate. Citrate + CoA <=> Acetyl-CoA + H2O + Oxaloacetate (R00351, EC 2.3.3.5). Catalysed by 2-methylcitrate synthase: prpC (NFG58_14880).
2. Citrate <=> cis-Aconitate. Citrate <=> cis-Aconitate + H2O (R01325, EC 4.2.1.3). Catalysed by aconitate hydratase 2 / 2-methylisocitrate dehydratase: acnB (NFG58_09030).
3. cis-Aconitate <=> Isocitrate. Isocitrate <=> cis-Aconitate + H2O (R01900, EC 4.2.1.3). Catalysed by aconitate hydratase 2 / 2-methylisocitrate dehydratase: acnB.
4. Isocitrate => Glyoxylate. Reaction R00479.
5. Acetyl-CoA + Glyoxylate => (S)-Malate. Reaction R00472 or R00473 then R10612.
6. (S)-Malate <=> Oxaloacetate. Reaction R00342.

## Further reactions
Glycolate + Oxygen <=> Glyoxylate + Hydrogen peroxide (R00475, EC 1.1.3.15). Catalysed by glycolate dehydrogenase FAD-linked subunit: glcD (NFG58_16445).
Hydrogen peroxide => Oxygen. 2 Hydrogen peroxide <=> Oxygen + 2 H2O (R00009, EC 1.11.1.6). Catalysed by catalase: katE (NFG58_18580).
Glycine => Ammonia. Glycine + Tetrahydrofolate + NAD+ <=> 5,10-Methylenetetrahydrofolate + Ammonia + CO2 + NADH + H+ (R01221, EC 1.4.1.27). Catalysed by dihydrolipoyl dehydrogenase: lpdA (NFG58_14640); glycine cleavage system T protein (aminomethyltransferase): gcvT (NFG58_09545).
Glycolate => Glyoxylate. Glycolate + Acceptor <=> Glyoxylate + Reduced acceptor (R00476, EC 1.1.99.14). Catalysed by glycolate dehydrogenase FAD-linked subunit: glcD.
Hydroxypyruvate <=> 2-Hydroxy-3-oxopropanoate (R01394, EC 5.3.1.22). Catalysed by hydroxypyruvate isomerase: hyi (NFG58_16295).
N-Formylderivatives => Formate. 10-Formyltetrahydrofolate + H2O <=> Formate + Tetrahydrofolate (R00944, EC 3.5.1.10). Catalysed by formyltetrahydrofolate deformylase: purU (NFG58_04065), purU (NFG58_11430).

The pathway described above: Glyoxylate and dicarboxylate metabolism - Halomonas sp. RT37
KEGG pathway hart00630
Class: Metabolism > Carbohydrate metabolism

## Modules complete in this genome
Glyoxylate cycle (M00012)
